One subsystem of iPfu, Genome-scale metabolic model of Pyrococcus furiosus Strain DSM 3638 (zhanglab/GEM-iPfu), a genome-scale metabolic model of an organism or community that the file does not name: 3 reactions and 5 genes.

- H2O + Citraconic acid <=> D-erythro-3-Methylmalate in the cytosol. 2-methylmaleate hydratase (EC 4.2.1.35), encoded by (PF1680 and PF1679) or (PF0939 and PF0938). PMID 17767731, 17449626.
- NAD + D-erythro-3-Methylmalate => NADH + CO2 + Proton (H+) + 2-Oxobutanoate in the cytosol. (2R,3S)-3-methylmalate:NAD+ oxidoreductase (EC 1.1.1.85), encoded by PF0940.
- H2O + Pyruvate (Pyr) + Acetyl-CoA (AcCoA) <=> Coenzyme A (CoA) + D-Citramalate in the cytosol. (R)-Citramalate synthase (EC 2.3.1.182), no gene assigned. "fill the gap to produce 2-oxobutanoate (from pyruvate), to complete the biosynthesis of isoleucine. However, till now, no pyrococcus have this gene in the genome."

Subsystem: "Branch-chain amino acids metabolism, Valine, leucine and isoleucine biosynthesis"